EMBL GEMs Klebsiella aerogenes KCTC 2190: Glycine, serine, alanine, and threonine metabolism
Organism: Klebsiella aerogenes KCTC 2190
3 reactions and 3 genes.
The model file names no subsystems; reactions are grouped by the subsystem or pathway that their identifiers have in BiGG, VMH, KEGG or MetaCyc, so a group may be only a fragment of its pathway.

reaction | equation | compartment | EC | gene rule | PMID
GLYATi: Glycine C acetyltransferase  irreversible | L-2-Amino-3-oxobutanoate + Coenzyme A → Acetyl-CoA + Glycine | cytosol | 2.3.1.37 | YP_004591463.1 | -
THRA2i: L-allo-Threonine Aldolase | L-Allo-threonine → Acetaldehyde + Glycine | cytosol | 4.1.2.5 | YP_004590383.1 or YP_004593187.1 | -
THRAi: Threonine aldolase | L-Threonine → Acetaldehyde + Glycine | cytosol | 4.1.2.5 | YP_004590383.1 or YP_004593187.1 | -

Genes: YP_004591463.1, YP_004590383.1, YP_004593187.1